One subsystem of Agrobacterium tumefaciens str. C58 SEED model (migp11/consistency-analysis), a genome-scale metabolic model of Agrobacterium fabrum str. C58: 3 reactions and 2 genes.

- H2O + Melitose ⇌ arabino-Hexulose_C6H12O6 + Melibiose in the cytosol. Raffinose fructohydrolase (EC 3.2.1.26), encoded by peg.1397.
- Phosphate + H+ + Sucrose ⇌ arabino-Hexulose_C6H12O6 + Glucose-1-phosphate in the cytosol. Sucrose:orthophosphate alpha-D-glucosyltransferase (EC 2.4.1.7), encoded by peg.5340.
- H2O + 6-Phosphosucrose ⇌ D-glucose-6-phosphate + arabino-Hexulose_C6H12O6 in the cytosol. Sucrose 6-phosphate fructohydrolase (EC 3.2.1.26), encoded by peg.1397.

Subsystem: Sucrose utilization